Peptidoglycan biosynthesis - Acinetobacter sp. AS23
KEGG pathway aasz00550
Organism: Acinetobacter sp. AS23 (Prokaryotes > Bacteria > other Gammaproteobacteria > Acinetobacter)
The steps and any description are KEGG's general ones. This genome's genes are matched to them by orthology.
Only part of this genome's gene assignments is listed here.
Class: Metabolism > Glycan biosynthesis and metabolism

Peptidoglycan is a macromolecule made of long aminosugar strands cross-linked by short peptides. It forms the cell wall in bacteria surrounding the cytoplasmic membrane. The glycan strands are typically comprised of repeating N-acetylglucosamine (GlcNAc) and N-acetylmuramic acid (MurNAc) disaccharides. Each MurNAc is linked to a peptide of three to five amino acid residues. Disaccharide subunits are first assembled on the cytoplasmic side of the bacterial membrane on a polyisoprenoid anchor (lipid I and II). Polymerization of disaccharide subunits by transglycosylases and cross-linking of glycan strands by transpeptidases occur on the other side of the membrane. Bacterial cell wall biosynthesis inhibitors form a major class of antibiotics.

Reactions:
* UDP-N-acetyl-alpha-D-glucosamine => UDP-N-acetyl-3-(1-carboxyvinyl)-D-glucosamine. Phosphoenolpyruvate + UDP-N-acetyl-alpha-D-glucosamine <=> UDP-N-acetyl-3-(1-carboxyvinyl)-D-glucosamine + Orthophosphate (R00660, EC 2.5.1.7). Catalysed by UDP-N-acetylglucosamine 1-carboxyvinyltransferase: murA (K6I41_15815).
* UDP-N-acetylmuramoyl-L-alanine => UDP-N-acetylmuramoyl-L-alanyl-D-glutamate. ATP + UDP-N-acetylmuramoyl-L-alanine + D-Glutamate <=> ADP + Orthophosphate + UDP-N-acetylmuramoyl-L-alanyl-D-glutamate (R02783, EC 6.3.2.9). Catalysed by UDP-N-acetylmuramoylalanine--D-glutamate ligase: murD (K6I41_17745).
* MurAc(oyl-L-Ala-D-gamma-Glu-L-Lys-D-Ala-D-Ala)-diphospho-undecaprenol => Undecaprenyl-diphospho-N-acetylmuramoyl-(N-acetylglucosamine)-L-alanyl-gamma-D-glutamyl-L-lysyl-D-alanyl-D-alanine. MurAc(oyl-L-Ala-D-gamma-Glu-L-Lys-D-Ala-D-Ala)-diphospho-undecaprenol + UDP-N-acetyl-alpha-D-glucosamine <=> Undecaprenyl-diphospho-N-acetylmuramoyl-(N-acetylglucosamine)-L-alanyl-gamma-D-glutamyl-L-lysyl-D-alanyl-D-alanine + UDP (R05662, EC 2.4.1.227). Catalysed by UDP-N-acetylglucosamine--N-acetylmuramyl-(pentapeptide) pyrophosphoryl-undecaprenol N-acetylglucosamine transferase: murG (K6I41_00720).
* Undecaprenyl-diphospho-N-acetylmuramoyl-L-alanyl-D-glutamyl-meso-2,6-diaminopimeloyl-D-alanyl-D-alanine => Undecaprenyl-diphospho-N-acetylmuramoyl-(N-acetylglucosamine)-L-alanyl-D-glutamyl-meso-2,6-diaminopimeloyl-D-alanyl-D-alanine. Undecaprenyl-diphospho-N-acetylmuramoyl-L-alanyl-D-glutamyl-meso-2,6-diaminopimeloyl-D-alanyl-D-alanine + UDP-N-acetyl-alpha-D-glucosamine <=> Undecaprenyl-diphospho-N-acetylmuramoyl-(N-acetylglucosamine)-L-alanyl-D-glutamyl-meso-2,6-diaminopimeloyl-D-alanyl-D-alanine + UDP (R05032, EC 2.4.1.227). Catalysed by UDP-N-acetylglucosamine--N-acetylmuramyl-(pentapeptide) pyrophosphoryl-undecaprenol N-acetylglucosamine transferase: murG.
* trans,trans-Farnesyl diphosphate => di-trans,poly-cis-Undecaprenyl diphosphate. trans,trans-Farnesyl diphosphate + 8 Isopentenyl diphosphate <=> di-trans,poly-cis-Undecaprenyl diphosphate + 8 Diphosphate (R06447, EC 2.5.1.31). Catalysed by undecaprenyl diphosphate synthase: uppS (K6I41_07430).

Other genes on the map:
* ftsI (K6I41_01495): cell division protein FtsI (penicillin-binding protein 3) [K03587; EC 3.4.16.4]
* ftsW (K6I41_17740): peptidoglycan glycosyltransferase [K03588; EC 2.4.99.28]
* mrcB (K6I41_05790): penicillin-binding protein 1B [K05365; EC 2.4.99.28, 3.4.16.4]
* mrdA (K6I41_14010): penicillin-binding protein 2 [K05515; EC 3.4.16.4]
* rodA (K6I41_05625): peptidoglycan glycosyltransferase [K05837; EC 2.4.99.28]
